SRR9222046.asm1 (Gibbons-Lab/2021_microbiome_course_data): Energy Production and Conversion
Organism: an organism or community that the file does not name
7 reactions and 6 genes.
The model file names no subsystems; reactions are grouped by the subsystem or pathway that their identifiers have in BiGG, VMH, KEGG or MetaCyc, so a group may be only a fragment of its pathway.

1. Salicin 6-phosphate glucohydrolase
   H2O + Salicin 6-phosphate <=> 2-(Hydroxymethyl)phenol + Beta D glucose 6 phosphate  (cytosol)
   Genes: k141_19_21

2. Acetolactate synthase, EC 2.2.1.6
   H+ + Pyruvate + Thiamine diphosphate => CO2 + Hydroxy ethyl Thiamin diphosphate  (cytosol)
   Genes: k141_37_80

3. FADH2 dehydrogenase (menaquinone 7 as acceptor)
   FADH2 + Menaquinone 7 => FAD + Menaquinol 7  (cytosol)
   Genes: k141_59_53

4. Glyceraldehyde-3-phosphate dehydrogenase
   Glyceraldehyde 3-phosphate + NAD+ + Phosphate => 3-Phospho-D-glyceroyl phosphate + NADH + H+  (cytosol)
   Genes: k141_27_11

5. Isocitrate:NADP+ oxidoreductase (decarboxylating)
   Isocitrate + NADP+ <=> H+ + NADPH + Oxalosuccinate  (cytosol)
   Genes: k141_49_408

6. Oxalosuccinate carboxy-lyase (2-oxoglutarate-forming)
   H+ + Oxalosuccinate => 2-Oxoglutarate + CO2  (cytosol)
   Genes: k141_49_408

7. Phosphofructokinase (s7p)
   ATP + Sedoheptulose 7-phosphate => ADP + Sedoheptulose 1,7-bisphosphate + H+  (cytosol)
   Genes: k141_49_496

Genes: k141_19_21, k141_37_80, k141_59_53, k141_27_11, k141_49_408, k141_49_496